Glutamate metabolism in Clostridium sp.
Subsystem of Clostridium sp. L2-50 (cgj-tang/MAMBO_MCMC_run), a genome-scale metabolic model of Clostridium sp.. It holds 6 reactions and 11 genes.
The model file names no subsystems; reactions are grouped by the subsystem or pathway that their identifiers have in BiGG, VMH, KEGG or MetaCyc, so a group may be only a fragment of its pathway.

1. 4-aminobutyrate transaminase (ABTAr), EC 2.6.1.19
   4-Aminobutanoate + 2-Oxoglutarate <=> L-glutamate(1-) + Succinic semialdehyde  (cytosol)
   Genes: 0000000.0.peg.1844 [g15]

2. glutamine synthetase (GLNS), EC 6.3.1.2
   ATP + L-glutamate(1-) + Ammonium => ADP + L-glutamine + H+ + phosphate  (cytosol)
   Genes: 411489.7.peg.1060 [g225] or 411489.7.peg.2600 [g226]

3. L-Glutamate:NADP+ oxidoreductase (transaminating) (GLUOX), EC 1.4.1.13
   2 L-glutamate(1-) + NADP+ <=> 2-Oxoglutarate + L-glutamine + H+ + NADPH  (cytosol)
   Genes: 0000000.0.peg.1104 [g231] and 0000000.0.peg.1105 [g232] and 0000000.0.peg.134 [g233]

4. glutamate dehydrogenase (NADP) (GLUDy), EC 1.4.1.4
   L-glutamate(1-) + H2O + NADP+ <=> 2-Oxoglutarate + H+ + NADPH + Ammonium  (cytosol)
   Genes: 411489.7.peg.132 [g230] or 411489.7.peg.314 [g229]

5. glutamate synthase (NADPH) (GLUSy), EC 1.4.1.13
   2-Oxoglutarate + L-glutamine + H+ + NADPH => 2 L-glutamate(1-) + NADP+  (cytosol)
   Genes: 411489.7.peg.1104 [g237] and (411489.7.peg.1105 [g238] or 411489.7.peg.134 [g239])

6. glutamate dehydrogenase (NAD) (GLUDxi), EC 1.4.1.4
   L-glutamate(1-) + H2O + NAD+ => 2-Oxoglutarate + H+ + NADH + Ammonium  (cytosol)
   Genes: 411489.7.peg.314 [g229]